Path2Models BMID000000141033: Biosynthesis of unsaturated fatty acids
Organism: Pyrococcus horikoshii (strain ATCC 700860 / DSM 12428 / JCM 9974 / NBRC 100139 / OT-3)
2 reactions and 1 gene.
The model assigns no subsystems; reactions are grouped by the KEGG pathway of their KEGG reaction, so a group may be only a fragment of its pathway. Arrows are two-way because the pipeline did not curate directions.

1. R07763 (MNXR192_i), EC 1.1.1.100
   H(+) + 3-Oxostearoyl-[acp] + NADPH <=> 3-Hydroxyoctadecanoyl-[acp] + NADP(+)  (intracellular)
   Genes: PH_RS08990 [PH1901]

2. R07759 (MNXR60504_i), EC 1.1.1.-, 1.1.1.211, 1.1.1.330
   H(+) + 3-oxooctadecanoyl-CoA(4-) + NADPH <=> 3-hydroxyoctadecanoyl-CoA(4-) + NADP(+)  (intracellular)
   Genes: PH_RS08990 [PH1901]